AGORA2 Helicobacter pylori Aklavik117: Vitamin B12 metabolism
Organism: Helicobacter pylori Aklavik117
10 reactions and 1 gene.
Reactions are grouped by the subsystem they have in other AGORA2 strains.

1. Cobinamide adenyltransferase, EC 2.5.1.17
   ATP + Cobinamide + H+ <=> Adenosyl cobinamide + triphosphate(5-)  (cytoplasm)
   MetaNetX MNXR81868

2. Adenosyl cobinamide kinase, EC 2.7.1.156
   Adenosyl cobinamide + ATP => Adenosyl cobinamide phosphate + ADP + H+  (cytoplasm)
   MetaNetX MNXR81559

3. Adenosyl cobinamide phosphate guanyltransferase, EC 2.7.1.156
   Adenosyl cobinamide phosphate + GTP + H+ => Adenosine-GDP-cobinamide + Diphosphate  (cytoplasm)
   MetaNetX MNXR356

4. Adenosylcobalamin 5-phosphate synthase, EC 3.1.3.73
   Adenosine-GDP-cobinamide + N1-(alpha-D-ribosyl)-5,6-dimethylbenzimidazole => Adenosylcobalamin + GMP + H+  (cytoplasm)
   MetaNetX MNXR81563

5. Oxygen Independent coproporphyrinogen-III oxidase, EC 1.3.99.22
   2 S-Adenosyl-L-methionine + Coproporphyrinogen III => 2 CO2 + 2 5-Deoxyadenosine + 2 L-methionine + Protoporphyrinogen IX  (cytoplasm)
   Genes: HPAKL117_RS03140
   MetaNetX MNXR1273

6. protoporphyrinogen oxidase (anaerobic), EC 1.3.3.4
   3 Fumarate + Protoporphyrinogen IX => Protoporphyrin + 3 Succinate  (cytoplasm)
   MetaNetX MNXR69778

7. alpha-ribazole 5-phosphate phosphatase, EC 3.1.3.-
   N1-(5-Phospho-alpha-D-ribosyl)-5,6-dimethylbenzimidazole + H2O => phosphate + N1-(alpha-D-ribosyl)-5,6-dimethylbenzimidazole  (cytoplasm)
   MetaNetX MNXR4671

8. uroporphyrinogen methyltransferase, EC 2.1.1.107
   2 S-Adenosyl-L-methionine + Uroporphyrinogen III => 2 S-Adenosyl-L-homocysteine + dihydrosirohydrochlorin + H+  (cytoplasm)
   MetaNetX MNXR5286

9. sirohydrochlorin dehydrogenase (NAD), EC 1.3.1.76, 2.1.1.107
   dihydrosirohydrochlorin + NAD+ => H+ + NADH + sirohydrochlorin  (cytoplasm)
   MetaNetX MNXR69898

10. sirohydrochlorin ferrochelatase, EC 2.1.1.107, 1.3.1.76, 4.99.1.4
   Fe2+ + sirohydrochlorin => 3 H+ + Siroheme  (cytoplasm)
   MetaNetX MNXR69900